bin30.mdl (vicru93/Community-scale-metabolic-modelling-in-AD): Murein Recycling
Organism: an organism or community that the file does not name
6 reactions and 36 genes.
The model file names no subsystems; reactions are grouped by the subsystem or pathway that their identifiers have in BiGG, VMH, KEGG or MetaCyc, so a group may be only a fragment of its pathway.

1. murein D,D-endopeptidase (murein4px4p) (periplasm) (rxn08895_c0)
   H2O + two disacharide linked murein units, tetrapeptide corsslinked tetrapeptide (A2pm->D-ala) (middle of chain) <-> two linked disacharide tetrapeptide murein units (uncrosslinked, middle of chain)  (cytosol)
   Genes: bin30.fa_assembly.RAST.CDS.1124 and bin30.fa_assembly.RAST.CDS.537 and bin30.fa_assembly.RAST.CDS.1929 and bin30.fa_assembly.RAST.CDS.537_mRNA and bin30.fa_assembly.RAST.CDS.64 and bin30.fa_assembly.RAST.CDS.1979 and bin30.fa_assembly.RAST.CDS.64_mRNA and bin30.fa_assembly.RAST.CDS.1124_mRNA and bin30.fa_assembly.RAST.CDS.2137 and bin30.fa_assembly.RAST.CDS.2137_mRNA and bin30.fa_assembly.RAST.CDS.1979_mRNA and bin30.fa_assembly.RAST.CDS.1929_mRNA

2. N-Acetyl-D-glucosamine(anhydrous)N-Acetylmuramyl-tripeptide amidase (rxn08073_c0)
   H2O + N-Acetyl-D-glucosamine(anhydrous)N-Acetylmuramyl-tripeptide <-> L-alanine-D-glutamate-meso-2,6-diaminoheptanedioate + N-Acetyl-D-glucosamine(anhydrous)N-Acetylmuramic acid  (cytosol)
   Genes: bin30.fa_assembly.RAST.CDS.148 and bin30.fa_assembly.RAST.CDS.564_mRNA and bin30.fa_assembly.RAST.CDS.747 and bin30.fa_assembly.RAST.CDS.747_mRNA and bin30.fa_assembly.RAST.CDS.1060 and bin30.fa_assembly.RAST.CDS.1395_mRNA and bin30.fa_assembly.RAST.CDS.148_mRNA and bin30.fa_assembly.RAST.CDS.1159 and bin30.fa_assembly.RAST.CDS.2024_mRNA and bin30.fa_assembly.RAST.CDS.926_mRNA and bin30.fa_assembly.RAST.CDS.564 and bin30.fa_assembly.RAST.CDS.750_mRNA and bin30.fa_assembly.RAST.CDS.2024 and bin30.fa_assembly.RAST.CDS.2043_mRNA and bin30.fa_assembly.RAST.CDS.2043 and bin30.fa_assembly.RAST.CDS.1159_mRNA and bin30.fa_assembly.RAST.CDS.926 and bin30.fa_assembly.RAST.CDS.1060_mRNA and bin30.fa_assembly.RAST.CDS.1442_mRNA and bin30.fa_assembly.RAST.CDS.1131 and bin30.fa_assembly.RAST.CDS.1395 and bin30.fa_assembly.RAST.CDS.1442 and bin30.fa_assembly.RAST.CDS.1131_mRNA and bin30.fa_assembly.RAST.CDS.750

3. anhydrous-N-Acetylmuramyl-tripeptide amidase (rxn08123_c0)
   H2O + 1,6-anhydrous-N-Acetylmuramyl-tripeptide <-> L-alanine-D-glutamate-meso-2,6-diaminoheptanedioate + 1,6-anhydrous-N-Acetylmuramate  (cytosol)
   Genes: bin30.fa_assembly.RAST.CDS.148 and bin30.fa_assembly.RAST.CDS.564_mRNA and bin30.fa_assembly.RAST.CDS.747 and bin30.fa_assembly.RAST.CDS.747_mRNA and bin30.fa_assembly.RAST.CDS.1060 and bin30.fa_assembly.RAST.CDS.1395_mRNA and bin30.fa_assembly.RAST.CDS.148_mRNA and bin30.fa_assembly.RAST.CDS.1159 and bin30.fa_assembly.RAST.CDS.2024_mRNA and bin30.fa_assembly.RAST.CDS.926_mRNA and bin30.fa_assembly.RAST.CDS.564 and bin30.fa_assembly.RAST.CDS.750_mRNA and bin30.fa_assembly.RAST.CDS.2024 and bin30.fa_assembly.RAST.CDS.2043_mRNA and bin30.fa_assembly.RAST.CDS.2043 and bin30.fa_assembly.RAST.CDS.1159_mRNA and bin30.fa_assembly.RAST.CDS.926 and bin30.fa_assembly.RAST.CDS.1060_mRNA and bin30.fa_assembly.RAST.CDS.1442_mRNA and bin30.fa_assembly.RAST.CDS.1131 and bin30.fa_assembly.RAST.CDS.1395 and bin30.fa_assembly.RAST.CDS.1442 and bin30.fa_assembly.RAST.CDS.1131_mRNA and bin30.fa_assembly.RAST.CDS.750

4. anhydrous-N-Acetylmuramyl-tetrapeptide amidase (rxn08124_c0)
   H2O + 1,6-anhydrous-N-Acetylmuramyl-tetrapeptide <-> L-alanine-D-glutamate-meso-2,6-diaminoheptanedioate-D-alanine + 1,6-anhydrous-N-Acetylmuramate  (cytosol)
   Genes: bin30.fa_assembly.RAST.CDS.148 and bin30.fa_assembly.RAST.CDS.564_mRNA and bin30.fa_assembly.RAST.CDS.747 and bin30.fa_assembly.RAST.CDS.747_mRNA and bin30.fa_assembly.RAST.CDS.1060 and bin30.fa_assembly.RAST.CDS.1395_mRNA and bin30.fa_assembly.RAST.CDS.148_mRNA and bin30.fa_assembly.RAST.CDS.1159 and bin30.fa_assembly.RAST.CDS.2024_mRNA and bin30.fa_assembly.RAST.CDS.926_mRNA and bin30.fa_assembly.RAST.CDS.564 and bin30.fa_assembly.RAST.CDS.750_mRNA and bin30.fa_assembly.RAST.CDS.2024 and bin30.fa_assembly.RAST.CDS.2043_mRNA and bin30.fa_assembly.RAST.CDS.2043 and bin30.fa_assembly.RAST.CDS.1159_mRNA and bin30.fa_assembly.RAST.CDS.926 and bin30.fa_assembly.RAST.CDS.1060_mRNA and bin30.fa_assembly.RAST.CDS.1442_mRNA and bin30.fa_assembly.RAST.CDS.1131 and bin30.fa_assembly.RAST.CDS.1395 and bin30.fa_assembly.RAST.CDS.1442 and bin30.fa_assembly.RAST.CDS.1131_mRNA and bin30.fa_assembly.RAST.CDS.750

5. N-Acetyl-D-glucosamine(anhydrous)N-Acetylmuramyl-tetrapeptide amidase (rxn08076_c0)
   H2O + N-Acetyl-D-glucosamine(anhydrous)N-Acetylmuramyl-tetrapeptide <-> L-alanine-D-glutamate-meso-2,6-diaminoheptanedioate-D-alanine + N-Acetyl-D-glucosamine(anhydrous)N-Acetylmuramic acid  (cytosol)
   Genes: bin30.fa_assembly.RAST.CDS.148 and bin30.fa_assembly.RAST.CDS.564_mRNA and bin30.fa_assembly.RAST.CDS.747 and bin30.fa_assembly.RAST.CDS.747_mRNA and bin30.fa_assembly.RAST.CDS.1060 and bin30.fa_assembly.RAST.CDS.1395_mRNA and bin30.fa_assembly.RAST.CDS.148_mRNA and bin30.fa_assembly.RAST.CDS.1159 and bin30.fa_assembly.RAST.CDS.2024_mRNA and bin30.fa_assembly.RAST.CDS.926_mRNA and bin30.fa_assembly.RAST.CDS.564 and bin30.fa_assembly.RAST.CDS.750_mRNA and bin30.fa_assembly.RAST.CDS.2024 and bin30.fa_assembly.RAST.CDS.2043_mRNA and bin30.fa_assembly.RAST.CDS.2043 and bin30.fa_assembly.RAST.CDS.1159_mRNA and bin30.fa_assembly.RAST.CDS.926 and bin30.fa_assembly.RAST.CDS.1060_mRNA and bin30.fa_assembly.RAST.CDS.1442_mRNA and bin30.fa_assembly.RAST.CDS.1131 and bin30.fa_assembly.RAST.CDS.1395 and bin30.fa_assembly.RAST.CDS.1442 and bin30.fa_assembly.RAST.CDS.1131_mRNA and bin30.fa_assembly.RAST.CDS.750

6. murein D,D-endopeptidase (murein4px4px4p) (periplasm) (rxn08898_c0)
   H2O + three disacharide linked murein units (tetrapeptide crosslinked tetrapeptide (A2pm->D-ala) & tetrapeptide corsslinked tetrapeptide (A2pm->D-ala)) (middle of chain) <-> three disacharide linked murein units (tetrapeptide crosslinked tetrapeptide (A2pm->D-ala), one uncrosslinked tetrapaptide) (middle of chain)  (cytosol)
   Genes: bin30.fa_assembly.RAST.CDS.1124 and bin30.fa_assembly.RAST.CDS.537 and bin30.fa_assembly.RAST.CDS.1929 and bin30.fa_assembly.RAST.CDS.537_mRNA and bin30.fa_assembly.RAST.CDS.64 and bin30.fa_assembly.RAST.CDS.1979 and bin30.fa_assembly.RAST.CDS.64_mRNA and bin30.fa_assembly.RAST.CDS.1124_mRNA and bin30.fa_assembly.RAST.CDS.2137 and bin30.fa_assembly.RAST.CDS.2137_mRNA and bin30.fa_assembly.RAST.CDS.1979_mRNA and bin30.fa_assembly.RAST.CDS.1929_mRNA